AGORA2 Parabacteroides goldsteinii dnLKV18: Propanoate metabolism
Organism: Parabacteroides goldsteinii dnLKV18
9 reactions and 14 genes.
Reactions are grouped by the subsystem they have in other AGORA2 strains.

reaction | equation | compartment | EC | gene rule | PMID
Acetoacetyl Coenzyme A:Acetate Coa-Transferase | Acetoacetate + ATP + CoA => Acetoacetyl-CoA + AMP + Diphosphate | cytoplasm | 6.2.1.16 | (g.31352.CDS.5178 or g.31352.CDS.249 or g.31352.CDS.3672 or g.31352.CDS.3328 or g.31352.CDS.257) and unknown gene | -
Methylmalonyl-CoA mutase | Succinyl-CoA <=> (R)-methylmalonyl-CoA(5-) | cytoplasm | 5.4.99.2 | g.31352.CDS.5086 or g.31352.CDS.4895 | -
methylmalonyl-CoA epimerase | (R)-methylmalonyl-CoA(5-) <=> (S)-methylmalonyl-CoA(5-) | cytoplasm | 5.1.99.1 | g.31352.CDS.4034 | -
S 2 Methyl 3 oxopropanoyl CoA pyruvate carboxyltransferase | (S)-methylmalonyl-CoA(5-) + Pyruvate <=> Oxaloacetate + Propanoyl-CoA | cytoplasm | - | g.31352.CDS.1034 | -
Malonyl CoA pyruvate carboxytransferase | Malonyl-CoA + Pyruvate <=> Acetyl-CoA + Oxaloacetate | cytoplasm | - | g.31352.CDS.1034 | -
Phosphate acetyltransferase | phosphate + Propanoyl-CoA => CoA + Propanoyl phosphate | cytoplasm | 2.3.1.8 | g.31352.CDS.4810 | -
Propionate kinase | ADP + Propanoyl phosphate <=> ATP + Propionate | cytoplasm | 2.7.2.1 | g.31352.CDS.4733 | -
3-Oxopropanoate:NADP+ oxidoreductase (decarboxylating, CoA-acetylating) | CoA + 3-oxopropanoate + NADP+ <=> H+ + Malonyl-CoA + NADPH | cytoplasm | - | g.31352.CDS.4082 | -
2-Oxobutanoate formate lyase | 2-Oxobutanoate + CoA => Formate + Propanoyl-CoA | cytoplasm | 2.3.1.54 | g.31352.CDS.4706 or g.31352.CDS.708 | -